One subsystem of 2702.522 (emmamglass/bacterialvaginosis_interactions), a genome-scale metabolic model of Gardnerella vaginalis: 9 reactions and 6 genes.
The model file names no subsystems; reactions are grouped by the subsystem or pathway that their identifiers have in BiGG, VMH, KEGG or MetaCyc, so a group may be only a fragment of its pathway.
Gene identifiers with a prefix, such as gvg:HMPREF0421_20896, appear to be sequence matches in KEGG and can belong to other species.

1. Acetolactate Synthase, EC 2.2.1.6
   2 Pyruvate + H+ => ALCTT + CO2  (cytosol)
   Genes: gvg:HMPREF0421_20896

2. CoA:apo-[acyl-carrier-protein] pantetheinephosphotransferase, EC 2.7.8.-, 2.7.8.7
   apo-ACP + CoA <=> Adenosine 3-5-bisphosphate + ACP  (cytosol)
   Genes: gvh:HMPREF9231_0309

3. (R)-Pantoate:NADP+ 2-oxidoreductase, EC 1.1.1.169
   Pantoate + NADP <=> 2-Dehydropantoate + NADPH + H+  (cytosol)
   Genes: gvh:HMPREF9231_0081

4. ATP:pantothenate 4'-phosphotransferase, EC 2.7.1.33, 2.7.1.34
   Pantetheine + ATP <=> Phosphopantetheine + ADP + H+  (cytosol)
   Genes: gvg:HMPREF0421_20922

5. Pantetheine-Phosphate Adenylyltransferase, EC 2.7.7.3
   Phosphopantetheine + ATP => Dephospho-CoA + PPi  (cytosol)
   Genes: gvh:HMPREF9231_0402

6. Dephospho-Coa Kinase, EC 2.7.1.24
   ATP + Dephospho-CoA => ADP + CoA + H+  (cytosol)
   Genes: gvg:HMPREF0421_20978

7. ATP:pantothenate 4'-phosphotransferase, EC 2.7.1.33
   N-Pantothenoylcysteine + ATP <=> (R)-4'-Phosphopantothenoyl-L-cysteine + ADP + H+  (cytosol)
   Genes: gvg:HMPREF0421_20922

8. (R)-pantetheine amidohydrolase, EC 3.5.1.92
   H2O + Pantetheine <=> Cysteamine + PAN  (cytosol)

9. ATP:pantothenate 4'-phosphotransferase, EC 2.7.1.33
   PAN + ATP <=> 4-phosphopantothenate + ADP + H+  (cytosol)
   Genes: gvg:HMPREF0421_20922

Genes: gvg:HMPREF0421_20896, gvh:HMPREF9231_0309, gvh:HMPREF9231_0402, gvh:HMPREF9231_0081, gvg:HMPREF0421_20922, gvg:HMPREF0421_20978

Subsystem: Pantothenate and CoA biosynthesis